Pentose Phosphate Pathway in Escherichia coli (genome 562.30350)
Subsystem of BiGGr 562_30350, a genome-scale metabolic model of Escherichia coli (genome 562.30350). It holds 12 reactions and 14 genes.
The model file names no subsystems; reactions are grouped by the subsystem or pathway that their identifiers have in BiGG, VMH, KEGG or MetaCyc, so a group may be only a fragment of its pathway.

reaction | equation | compartment | EC | gene rule | PMID
G6PDH2r: glucose 6-phosphate dehydrogenase | D-glucopyranose 6-phosphate(2-) + NADP(3-) <=> 6-O-phosphonato-D-glucono-1,5-lactone(2-) + hydron + NADPH(4-) | cytosol | 1.1.1.363, 1.1.1.49 | FIEJCOKB_02043 | -
PGL: 6-phosphogluconolactonase | 6-O-phosphonato-D-glucono-1,5-lactone(2-) + H2O => 6-phosphonatooxy-D-gluconate + hydron | cytosol | 3.1.1.31 | FIEJCOKB_03233 | -
EDD: 6-phosphogluconate dehydratase | 6-phosphonatooxy-D-gluconate => 2-dehydro-3-deoxy-6-phosphonato-D-gluconate(3-) + H2O | cytosol | 4.2.1.12 | FIEJCOKB_02044 | -
EDA: 2-dehydro-3-deoxy-phosphogluconate aldolase | 2-dehydro-3-deoxy-6-phosphonato-D-gluconate(3-) => glyceraldehyde 3-phosphate(2-) + pyruvate | cytosol | 4.1.2.14, 4.1.2.55 | FIEJCOKB_02045 | -
TALA: transaldolase | glyceraldehyde 3-phosphate(2-) + sedoheptulose 7-phosphate(2-) <=> D-erythrose 4-phosphate(2-) + beta-D-fructofuranose 6-phosphate(2-) | cytosol | 2.2.1.2 | FIEJCOKB_03984 or FIEJCOKB_01351 | -
FBA3: Sedoheptulose 1,7-bisphosphate D-glyceraldehyde-3-phosphate-lyase | sedoheptulose 1,7-bisphosphate(4-) <=> glycerone phosphate(2-) + D-erythrose 4-phosphate(2-) | cytosol | 4.1.2, 4.1.2.13 | FIEJCOKB_00907 | -
TKT2: transketolase | D-erythrose 4-phosphate(2-) + D-xylulose 5-phosphate(2-) <=> beta-D-fructofuranose 6-phosphate(2-) + glyceraldehyde 3-phosphate(2-) | cytosol | 2.2.1.1 | FIEJCOKB_00892 or FIEJCOKB_01350 | -
TKT1: transketolase | D-ribofuranose 5-phosphate(2-) + D-xylulose 5-phosphate(2-) <=> glyceraldehyde 3-phosphate(2-) + sedoheptulose 7-phosphate(2-) | cytosol | 2.2.1.1 | FIEJCOKB_00892 or FIEJCOKB_01350 | -
PFK_3: phosphofructokinase (s7p) | ATP(4-) + sedoheptulose 7-phosphate(2-) => ADP(3-) + hydron + sedoheptulose 1,7-bisphosphate(4-) | cytosol | 2.7.1, 2.7.1.11 | FIEJCOKB_04578 | -
GND: phosphogluconate dehydrogenase | 6-phosphonatooxy-D-gluconate + NADP(3-) => CO2 + NADPH(4-) + D-ribulose 5-phosphate(2-) | cytosol | 1.1.1.351, 1.1.1.44 | FIEJCOKB_01757 | -
RPE: ribulose 5-phosphate 3-epimerase | D-ribulose 5-phosphate(2-) <=> D-xylulose 5-phosphate(2-) | cytosol | 5.1.3.1 | FIEJCOKB_00336 | -
RPI: ribose-5-phosphate isomerase | D-ribofuranose 5-phosphate(2-) <=> D-ribulose 5-phosphate(2-) | cytosol | 5.3.1.6 | FIEJCOKB_00917 or FIEJCOKB_04371 | -

Genes: FIEJCOKB_04578, FIEJCOKB_02045, FIEJCOKB_03233, FIEJCOKB_00336, FIEJCOKB_03984, FIEJCOKB_01351, FIEJCOKB_00892, FIEJCOKB_01350, FIEJCOKB_02044, FIEJCOKB_01757, FIEJCOKB_02043, FIEJCOKB_00907, FIEJCOKB_00917, FIEJCOKB_04371